Thiamine metabolism in Actinomyces israelii
Subsystem of 1659.4 (emmamglass/PATHGENN), a genome-scale metabolic model of Actinomyces israelii. It holds 7 reactions and 4 genes.
The model file names no subsystems; reactions are grouped by the subsystem or pathway that their identifiers have in BiGG, VMH, KEGG or MetaCyc, so a group may be only a fragment of its pathway.
The model names genes by KEGG entries, such as air:NCTC12972_00740. These are probably homologs, not this organism's own genes.

reaction | equation | compartment | EC | gene rule | PMID
rxn27845_c: 1-Deoxy-D-Xylulose-5-Phosphate Synthase | Pyruvate + H+ + Glyceraldehyde3-phosphate -> 1-deoxy-D-xylulose5-phosphate + CO2 | cytosol | 2.2.1.7 | air:NCTC12972_00740 | -
rxn03108_c: ATP:4-amino-2-methyl-5-phosphomethylpyrimidine phosphotransferase | 4-Amino-5-phosphomethyl-2-methylpyrimidine + ATP -> 4-Amino-2-methyl-5-diphosphomethylpyrimidine + ADP | cytosol | 2.7.4.7 | - | -
rxn23042_c: Thiamine-Phosphate Diphosphorylase | 2-(2-Carboxy-4-methylthiazol-5-yl)ethyl phosphate + 2 H+ + 4-Amino-2-methyl-5-diphosphomethylpyrimidine -> CO2 + PPi + Thiamine phosphate | cytosol | 2.5.1.3 | - | -
rxn33098_c: Rxnqt-4191.D | Thiamine phosphate + H2O -> Thiamin + Phosphate + H+ | cytosol | 3.1.3.-, 3.1.3.100, 3.1.3.2 | psuu:Psuf_007680 or air:NCTC12972_00262 | -
rxn31790_c: Thiamin Diphosphate Phosphohydrolase | TPP + H2O <-> Phosphate + H+ + Thiamine phosphate | cytosol | 3.6.1.15 | psuu:Psuf_007680 or air:NCTC12972_00262 | -
rxn38718_c: ATP:thiamin-phosphate phosphotransferase | ATP + Thiamine phosphate -> ADP + TPP | cytosol | 2.7.4.16 | air:NCTC12972_01125 | -
rxn40448_c | H2O + 2-carboxylate-4-methyl-5-beta-(ethyl adenosine 5-diphosphate) thiazole -> AMP + 2 H+ + 2-(2-Carboxy-4-methylthiazol-5-yl)ethyl phosphate | cytosol | - | - | -